AGORA2 Escherichia coli MS 196 1: Transport, periplasmatic (part 6 of 6)
Organism: Escherichia coli MS 196 1
1161 reactions.

979. SCH 57871 diffusion extracellular to periplasm (SCH_57871tex)
   SCH 57871 [extracellular space] <-> SCH 57871 [periplasm]

980. selenite diffusion extracellular to periplasm (SELNItex)
   selenite [extracellular space] <-> selenite [periplasm]

981. selenate diffusion extracellular to periplasm (SELtex)
   selenate [extracellular space] <-> selenate [periplasm]

982. D-serine diffusion extracellular to periplasm (SER_Dtex)
   D-serine [extracellular space] <-> D-serine [periplasm]

983. d_Serine transport via proton symport, periplasmatic (DSERt2rpp)
   proton [periplasm] + D-serine [periplasm] <-> proton [cytosol] + D-serine [cytosol]

984. L-serine diffusion extracellular to periplasm (SER_Ltex)
   L-serine [extracellular space] <-> L-serine [periplasm]

985. Major Facilitator (Mfs) Tcdb:2.A.18.8.1, periplasmatic (r2471pp)
   proton [periplasm] + L-serine [periplasm] -> proton [cytosol] + L-serine [cytosol]

986. Major Facilitator (Mfs) Tcdb:2.A.1.44.1, periplasmatic (r2526pp)
   L-serine [periplasm] <-> L-serine [cytosol]

987. Nw 1689 Acyl Glucuronide diffusion extracellular to periplasm (SFND_1689_GLCtex)
   Nw 1689 Acyl Glucuronide [extracellular space] <-> Nw 1689 Acyl Glucuronide [periplasm]

988. Glucuronate transport in via proton symport Nw 1689 Acyl Glucuronide, periplasmatic (SFND_1689_GLCt2pp)
   proton [periplasm] + Nw 1689 Acyl Glucuronide [periplasm] -> proton [cytosol] + Nw 1689 Acyl Glucuronide [cytosol]

989. beta-glucuronidase reaction product export Nw 1689 (N-Dealkylated Safinamide), periplasmatic (SFND_1689tepp)
   Nw 1689 (N-Dealkylated Safinamide) [cytosol] -> Nw 1689 (N-Dealkylated Safinamide) [periplasm]

990. Nw 1689 (N-Dealkylated Safinamide) diffusion extracellular to periplasm (SFND_1689tex)
   Nw 1689 (N-Dealkylated Safinamide) [extracellular space] <-> Nw 1689 (N-Dealkylated Safinamide) [periplasm]

991. Sulfathiazole Glucuronide diffusion extracellular to periplasm (SFTZ_GLCtex)
   Sulfathiazole Glucuronide [extracellular space] <-> Sulfathiazole Glucuronide [periplasm]

992. Glucuronate transport in via proton symport Sulfathiazole Glucuronide, periplasmatic (SFTZ_GLCt2pp)
   proton [periplasm] + Sulfathiazole Glucuronide [periplasm] -> proton [cytosol] + Sulfathiazole Glucuronide [cytosol]

993. beta-glucuronidase reaction product export Sulfathiazole, periplasmatic (SFTZtepp)
   Sulfathiazole [cytosol] -> Sulfathiazole [periplasm]

994. Sulfathiazole diffusion extracellular to periplasm (SFTZtex)
   Sulfathiazole [extracellular space] <-> Sulfathiazole [periplasm]

995. Siroheme diffusion extracellular to periplasm (SHEMEtex)
   Siroheme [extracellular space] <-> Siroheme [periplasm]

996. Siroheme transport via ABC system, periplasmatic (SHEMEabcpp)
   ATP [cytosol] + Water [cytosol] + Siroheme [periplasm] -> ADP [cytosol] + proton [cytosol] + hydrogenphosphate [cytosol] + Siroheme [cytosol]

997. simvastatin-acyl-glucuronide diffusion extracellular to periplasm (SIMVGLUCtex)
   simvastatin-acyl-glucuronide [extracellular space] <-> simvastatin-acyl-glucuronide [periplasm]

998. Glucuronate transport in via proton symport simvastatin-acyl-glucuronide, periplasmatic (SIMVGLUCt2pp)
   proton [periplasm] + simvastatin-acyl-glucuronide [periplasm] -> proton [cytosol] + simvastatin-acyl-glucuronide [cytosol]

999. 2-Sulfamoylacetylphenol Glucuronide diffusion extracellular to periplasm (SMAP_GLCtex)
   2-Sulfamoylacetylphenol Glucuronide [extracellular space] <-> 2-Sulfamoylacetylphenol Glucuronide [periplasm]

1000. Glucuronate transport in via proton symport 2-Sulfamoylacetylphenol Glucuronide, periplasmatic (SMAP_GLCt2pp)
   proton [periplasm] + 2-Sulfamoylacetylphenol Glucuronide [periplasm] -> proton [cytosol] + 2-Sulfamoylacetylphenol Glucuronide [cytosol]

1001. beta-glucuronidase reaction product export 2-Sulfamoylacetylphenol, periplasmatic (SMAPtepp)
   2-Sulfamoylacetylphenol [cytosol] -> 2-Sulfamoylacetylphenol [periplasm]

1002. 2-Sulfamoylacetylphenol diffusion extracellular to periplasm (SMAPtex)
   2-Sulfamoylacetylphenol [extracellular space] <-> 2-Sulfamoylacetylphenol [periplasm]

1003. beta-glucuronidase reaction product export simvastatin dihydroxy acid form, periplasmatic (SMVACIDtepp)
   simvastatin dihydroxy acid form [cytosol] -> simvastatin dihydroxy acid form [periplasm]

1004. simvastatin dihydroxy acid form diffusion extracellular to periplasm (SMVACIDtex)
   simvastatin dihydroxy acid form [extracellular space] <-> simvastatin dihydroxy acid form [periplasm]

1005. SN38 glucuronide diffusion extracellular to periplasm (SN38Gtex)
   SN38 glucuronide [extracellular space] <-> SN38 glucuronide [periplasm]

1006. Glucuronate transport in via proton symport SN38 glucuronide, periplasmatic (SN38Gt2pp)
   proton [periplasm] + SN38 glucuronide [periplasm] -> proton [cytosol] + SN38 glucuronide [cytosol]

1007. beta-glucuronidase reaction product export SN-38 (active metabolite of irinotecan), periplasmatic (SN38tepp)
   SN-38 [cytosol] -> SN-38 [periplasm]

1008. SN-38 diffusion extracellular to periplasm (SN38tex)
   SN-38 [extracellular space] <-> SN-38 [periplasm]

1009. sulfate diffusion extracellular to periplasm (SO4tex)
   sulfate [extracellular space] <-> sulfate [periplasm]

1010. sulfate transport in via proton symport, periplasmatic (SO4t2pp)
   proton [periplasm] + sulfate [periplasm] <-> proton [cytosol] + sulfate [cytosol]

1011. sulfate transport via ABC system, periplasmatic (SULabcpp), EC 3.6.3.25
   ATP [cytosol] + Water [cytosol] + sulfate [periplasm] -> ADP [cytosol] + proton [cytosol] + hydrogenphosphate [cytosol] + sulfate [cytosol]

1012. Spermidine diffusion extracellular to periplasm (SPMDtex)
   Spermidine [extracellular space] <-> Spermidine [periplasm]

1013. spermidine transport via ABC system, periplasmatic (SPMDabcpp), EC 3.6.3.31
   ATP [cytosol] + Water [cytosol] + Spermidine [periplasm] -> ADP [cytosol] + proton [cytosol] + hydrogenphosphate [cytosol] + Spermidine [cytosol]

1014. Sulfinpyrazone Glucuronide diffusion extracellular to periplasm (SPZ_GLCtex)
   Sulfinpyrazone Glucuronide [extracellular space] <-> Sulfinpyrazone Glucuronide [periplasm]

1015. Glucuronate transport in via proton symport Sulfinpyrazone Glucuronide, periplasmatic (SPZ_GLCt2pp)
   proton [periplasm] + Sulfinpyrazone Glucuronide [periplasm] -> proton [cytosol] + Sulfinpyrazone Glucuronide [cytosol]

1016. Sulfinpyrazone Sulfone Glucuronide diffusion extracellular to periplasm (SPZ_SFN_GLCtex)
   Sulfinpyrazone Sulfone Glucuronide [extracellular space] <-> Sulfinpyrazone Sulfone Glucuronide [periplasm]

1017. Glucuronate transport in via proton symport Sulfinpyrazone Sulfone Glucuronide, periplasmatic (SPZ_SFN_GLCt2pp)
   proton [periplasm] + Sulfinpyrazone Sulfone Glucuronide [periplasm] -> proton [cytosol] + Sulfinpyrazone Sulfone Glucuronide [cytosol]

1018. beta-glucuronidase reaction product export Sulfinpyrazone Sulfone, periplasmatic (SPZ_SFNtepp)
   Sulfinpyrazone Sulfone [cytosol] -> Sulfinpyrazone Sulfone [periplasm]

1019. Sulfinpyrazone Sulfone diffusion extracellular to periplasm (SPZ_SFNtex)
   Sulfinpyrazone Sulfone [extracellular space] <-> Sulfinpyrazone Sulfone [periplasm]

1020. beta-glucuronidase reaction product export Sulfinpyrazone, periplasmatic (SPZtepp)
   Sulfinpyrazone [cytosol] -> Sulfinpyrazone [periplasm]

1021. Sulfinpyrazone diffusion extracellular to periplasm (SPZtex)
   Sulfinpyrazone [extracellular space] <-> Sulfinpyrazone [periplasm]

1022. Sitagliptin M3 (Ether Glucuronide Conjugate Of A Hydroxylated Derivative) diffusion extracellular to periplasm (STG_M3tex)
   Sitagliptin M3 (Ether Glucuronide Conjugate Of A Hydroxylated Derivative) [extracellular space] <-> Sitagliptin M3 (Ether Glucuronide Conjugate Of A Hydroxylated Derivative) [periplasm]

1023. Glucuronate transport in via proton symport Sitagliptin M3 (Ether Glucuronide Conjugate Of A Hydroxylated Derivative), periplasm... <Preview truncated at 128 characters> (STG_M3t2pp)
   proton [periplasm] + Sitagliptin M3 (Ether Glucuronide Conjugate Of A Hydroxylated Derivative) [periplasm] -> proton [cytosol] + Sitagliptin M3 (Ether Glucuronide Conjugate Of A Hydroxylated Derivative) [cytosol]

1024. Sitagliptin M4 (N-Carbomyl Glucuronide Conjugate) diffusion extracellular to periplasm (STG_M4tex)
   Sitagliptin M4 (N-Carbomyl Glucuronide Conjugate) [extracellular space] <-> Sitagliptin M4 (N-Carbomyl Glucuronide Conjugate) [periplasm]

1025. Glucuronate transport in via proton symport Sitagliptin M4 (N-Carbomyl Glucuronide Conjugate), periplasmatic (STG_M4t2pp)
   proton [periplasm] + Sitagliptin M4 (N-Carbomyl Glucuronide Conjugate) [periplasm] -> proton [cytosol] + Sitagliptin M4 (N-Carbomyl Glucuronide Conjugate) [cytosol]

1026. beta-glucuronidase reaction product export Sitagliptin, periplasmatic (STGtepp)
   Sitagliptin [cytosol] -> Sitagliptin [periplasm]

1027. Sitagliptin diffusion extracellular to periplasm (STGtex)
   Sitagliptin [extracellular space] <-> Sitagliptin [periplasm]

1028. Stachyose diffusion extracellular to periplasm (STYStex)
   Stachyose [extracellular space] <-> Stachyose [periplasm]

1029. stachyose transport via ABC system (import), periplasmatic (STYSabcpp)
   ATP [cytosol] + Water [cytosol] + Stachyose [periplasm] -> ADP [cytosol] + proton [cytosol] + hydrogenphosphate [cytosol] + Stachyose [cytosol]

1030. Sucrose diffusion extracellular to periplasm (SUCRtex)
   Sucrose [extracellular space] <-> Sucrose [periplasm]

1031. sucrose transport via PEP:Pyr PTS, periplasmatic (SUCptspp)
   Phosphoenolpyruvate [cytosol] + Sucrose [periplasm] -> Pyruvate [cytosol] + Sucrose 6-phosphate [cytosol]

1032. sulfoacetate diffusion extracellular to periplasm (SULFACtex)
   sulfoacetate [extracellular space] <-> sulfoacetate [periplasm]

1033. sulfoacetate transport via ABC system, periplasmatic (SULFACabcpp)
   ATP [cytosol] + Water [cytosol] + sulfoacetate [periplasm] -> ADP [cytosol] + proton [cytosol] + hydrogenphosphate [cytosol] + sulfoacetate [cytosol]

1034. S-4-Hydroxywarfarin Glucuronate diffusion extracellular to periplasm (S_4OH_WARF_GLCtex)
   S-4-Hydroxywarfarin Glucuronate [extracellular space] <-> S-4-Hydroxywarfarin Glucuronate [periplasm]

1035. Glucuronate transport in via proton symport S-4-Hydroxywarfarin Glucuronate, periplasmatic (S_4OH_WARF_GLCt2pp)
   S-4-Hydroxywarfarin Glucuronate [periplasm] + proton [periplasm] -> S-4-Hydroxywarfarin Glucuronate [cytosol] + proton [cytosol]

1036. beta-glucuronidase reaction product export S-4-Hydroxywarfarin, periplasmatic (S_4OH_WARFtepp)
   S-4-Hydroxywarfarin [cytosol] -> S-4-Hydroxywarfarin [periplasm]

1037. S-4-Hydroxywarfarin diffusion extracellular to periplasm (S_4OH_WARFtex)
   S-4-Hydroxywarfarin [extracellular space] <-> S-4-Hydroxywarfarin [periplasm]

1038. S-6-Hydroxywarfarin Glucuronate diffusion extracellular to periplasm (S_6OH_WARF_GLCtex)
   S-6-Hydroxywarfarin Glucuronate [extracellular space] <-> S-6-Hydroxywarfarin Glucuronate [periplasm]

1039. Glucuronate transport in via proton symport S-6-Hydroxywarfarin Glucuronate, periplasmatic (S_6OH_WARF_GLCt2pp)
   S-6-Hydroxywarfarin Glucuronate [periplasm] + proton [periplasm] -> S-6-Hydroxywarfarin Glucuronate [cytosol] + proton [cytosol]

1040. beta-glucuronidase reaction product export S-6-Hydroxywarfarin, periplasmatic (S_6OH_WARFtepp)
   S-6-Hydroxywarfarin [cytosol] -> S-6-Hydroxywarfarin [periplasm]

1041. S-6-Hydroxywarfarin diffusion extracellular to periplasm (S_6OH_WARFtex)
   S-6-Hydroxywarfarin [extracellular space] <-> S-6-Hydroxywarfarin [periplasm]

1042. D-Tagaturonate diffusion extracellular to periplasm (TAGURtex)
   D-Tagaturonate [extracellular space] <-> D-Tagaturonate [periplasm]

1043. D-Tagaturonate transport via ABC system, periplasmatic (TAGURabcpp)
   ATP [cytosol] + Water [cytosol] + D-Tagaturonate [periplasm] -> ADP [cytosol] + proton [cytosol] + hydrogenphosphate [cytosol] + D-Tagaturonate [cytosol]

1044. N-(2-Methyl-3-Chlorophenyl)-Anthranilic Acid diffusion extracellular to periplasm (TATtex)
   N-(2-Methyl-3-Chlorophenyl)-Anthranilic Acid [extracellular space] <-> N-(2-Methyl-3-Chlorophenyl)-Anthranilic Acid [periplasm]

1045. Glucuronate transport in via proton symport N-(2-Methyl-3-Chlorophenyl)-Anthranilic Acid, periplasmatic (TATt2pp)
   proton [periplasm] + N-(2-Methyl-3-Chlorophenyl)-Anthranilic Acid [periplasm] -> proton [cytosol] + N-(2-Methyl-3-Chlorophenyl)-Anthranilic Acid [cytosol]

1046. Taurine diffusion extracellular to periplasm (TAURtex)
   Taurine [extracellular space] <-> Taurine [periplasm]

1047. taurine transport via ABC system, periplasmatic (TAURabcpp), EC 3.6.3.36
   ATP [cytosol] + Water [cytosol] + Taurine [periplasm] -> ADP [cytosol] + proton [cytosol] + hydrogenphosphate [cytosol] + Taurine [cytosol]

1048. Taurocholate diffusion extracellular to periplasm (TCHOLAtex)
   taurocholate [extracellular space] <-> taurocholate [periplasm]

1049. taurochenodeoxycholate diffusion extracellular to periplasm (TDCHOLAtex)
   taurochenodeoxycholate [extracellular space] <-> taurochenodeoxycholate [periplasm]

1050. Taurodeoxycholic acid diffusion extracellular to periplasm (TDECHOLAtex)
   Taurodeoxycholic acid [extracellular space] <-> Taurodeoxycholic acid [periplasm]

1051. Troglitazone Glucuronide diffusion extracellular to periplasm (TGZ_GLCtex)
   Troglitazone Glucuronide [extracellular space] <-> Troglitazone Glucuronide [periplasm]

1052. Glucuronate transport in via proton symport Troglitazone Glucuronide, periplasmatic (TGZ_GLCt2pp)
   proton [periplasm] + Troglitazone Glucuronide [periplasm] -> proton [cytosol] + Troglitazone Glucuronide [cytosol]

1053. beta-glucuronidase reaction product export Troglitazone, periplasmatic (TGZtepp)
   Troglitazone [cytosol] -> Troglitazone [periplasm]

1054. Troglitazone diffusion extracellular to periplasm (TGZtex)
   Troglitazone [extracellular space] <-> Troglitazone [periplasm]

1055. Tetrahydrofolate secretion, periplasmatic (THFtepp)
   5,6,7,8-Tetrahydrofolate [cytosol] -> 5,6,7,8-Tetrahydrofolate [periplasm]

1056. 5,6,7,8-Tetrahydrofolate diffusion extracellular to periplasm (THFtex)
   5,6,7,8-Tetrahydrofolate [extracellular space] <-> 5,6,7,8-Tetrahydrofolate [periplasm]

1057. Thiamin diffusion extracellular to periplasm (THMtex)
   Thiamin [extracellular space] <-> Thiamin [periplasm]

1058. thiamine transport via ABC system, periplasmatic (THMabcpp)
   ATP [cytosol] + Water [cytosol] + Thiamin [periplasm] -> ADP [cytosol] + proton [cytosol] + hydrogenphosphate [cytosol] + Thiamin [cytosol]

1059. Thiamine export via diffusion, periplasmatic (THMtepp)
   Thiamin [cytosol] -> Thiamin [periplasm]

1060. L-threonine diffusion extracellular to periplasm (THR_Ltex)
   L-threonine [extracellular space] <-> L-threonine [periplasm]

1061. L-threonine reversible transport via proton symport, periplasmatic (THRt2rpp)
   proton [periplasm] + L-threonine [periplasm] <-> proton [cytosol] + L-threonine [cytosol]

1062. beta-glucuronidase reaction product export thiomethyl-sulphoxide-conjugate-acetaminophen, periplasmatic (THSACMPtepp)
   thiomethyl-sulphoxide-conjugate-acetaminophen [cytosol] -> thiomethyl-sulphoxide-conjugate-acetaminophen [periplasm]

1063. thiomethyl-sulphoxide-conjugate-acetaminophen diffusion extracellular to periplasm (THSACMPtex)
   thiomethyl-sulphoxide-conjugate-acetaminophen [extracellular space] <-> thiomethyl-sulphoxide-conjugate-acetaminophen [periplasm]

1064. Thymidine diffusion extracellular to periplasm (THYMDtex)
   Thymidine [extracellular space] <-> Thymidine [periplasm]

1065. Thymidine Transport in via Proton Symport Reversible, periplasmatic (THMDt2rpp)
   proton [periplasm] + Thymidine [periplasm] <-> proton [cytosol] + Thymidine [cytosol]

1066. Thymidine Transport in via Sodium Symport, periplasmatic (THMDt4pp)
   Sodium [periplasm] + Thymidine [periplasm] -> Sodium [cytosol] + Thymidine [cytosol]

1067. beta-glucuronidase reaction product export Tolfenamic Acid 1A, periplasmatic (TLF_A_1Atepp)
   Tolfenamic Acid 1A [cytosol] -> Tolfenamic Acid 1A [periplasm]

1068. Tolfenamic Acid 1A diffusion extracellular to periplasm (TLF_A_1Atex)
   Tolfenamic Acid 1A [extracellular space] <-> Tolfenamic Acid 1A [periplasm]

1069. beta-glucuronidase reaction product export Tolfenamic Acid 1B, periplasmatic (TLF_A_1Btepp)
   Tolfenamic Acid 1B [cytosol] -> Tolfenamic Acid 1B [periplasm]

1070. Tolfenamic Acid 1B diffusion extracellular to periplasm (TLF_A_1Btex)
   Tolfenamic Acid 1B [extracellular space] <-> Tolfenamic Acid 1B [periplasm]

1071. beta-glucuronidase reaction product export Tolfenamic Acid 1X, periplasmatic (TLF_A_1Xtepp)
   Tolfenamic Acid 1X [cytosol] -> Tolfenamic Acid 1X [periplasm]

1072. Tolfenamic Acid 1X diffusion extracellular to periplasm (TLF_A_1Xtex)
   Tolfenamic Acid 1X [extracellular space] <-> Tolfenamic Acid 1X [periplasm]

1073. beta-glucuronidase reaction product export Tolfenamic Acid 2A, periplasmatic (TLF_A_2Atepp)
   Tolfenamic Acid 2A [cytosol] -> Tolfenamic Acid 2A [periplasm]

1074. Tolfenamic Acid 2A diffusion extracellular to periplasm (TLF_A_2Atex)
   Tolfenamic Acid 2A [extracellular space] <-> Tolfenamic Acid 2A [periplasm]

1075. beta-glucuronidase reaction product export Tolfenamic Acid 2, periplasmatic (TLF_A_2tepp)
   Tolfenamic Acid 2 [cytosol] -> Tolfenamic Acid 2 [periplasm]

1076. Tolfenamic Acid 2 diffusion extracellular to periplasm (TLF_A_2tex)
   Tolfenamic Acid 2 [extracellular space] <-> Tolfenamic Acid 2 [periplasm]

1077. beta-glucuronidase reaction product export Tolfenamic Acid 3, periplasmatic (TLF_A_3tepp)
   Tolfenamic Acid 3 [cytosol] -> Tolfenamic Acid 3 [periplasm]

1078. Tolfenamic Acid 3 diffusion extracellular to periplasm (TLF_A_3tex)
   Tolfenamic Acid 3 [extracellular space] <-> Tolfenamic Acid 3 [periplasm]

1079. beta-glucuronidase reaction product export Tolfenamic Acid 4, periplasmatic (TLF_A_4tepp)
   Tolfenamic Acid 4 [cytosol] -> Tolfenamic Acid 4 [periplasm]

1080. Tolfenamic Acid 4 diffusion extracellular to periplasm (TLF_A_4tex)
   Tolfenamic Acid 4 [extracellular space] <-> Tolfenamic Acid 4 [periplasm]

1081. N-(2-Hydroxymethyl-3-Chlorophenyl)-Anthranilic Acid  diffusion extracellular to periplasm (TLF_A_M1tex)
   N-(2-Hydroxymethyl-3-Chlorophenyl)-Anthranilic Acid [extracellular space] <-> N-(2-Hydroxymethyl-3-Chlorophenyl)-Anthranilic Acid [periplasm]

1082. Glucuronate transport in via proton symport N-(2-Hydroxymethyl-3-Chlorophenyl)-Anthranilic Acid, periplasmatic (TLF_A_M1t2pp)
   proton [periplasm] + N-(2-Hydroxymethyl-3-Chlorophenyl)-Anthranilic Acid [periplasm] -> proton [cytosol] + N-(2-Hydroxymethyl-3-Chlorophenyl)-Anthranilic Acid [cytosol]

1083. N-(2-Hydroxymethyl-3-Chloro-4-Hydroxyphenyl)-Anthranilic Acid  diffusion extracellular to periplasm (TLF_A_M2tex)
   N-(2-Hydroxymethyl-3-Chloro-4-Hydroxyphenyl)-Anthranilic Acid [extracellular space] <-> N-(2-Hydroxymethyl-3-Chloro-4-Hydroxyphenyl)-Anthranilic Acid [periplasm]

1084. Glucuronate transport in via proton symport N-(2-Hydroxymethyl-3-Chloro-4-Hydroxyphenyl)-Anthranilic Acid, periplasmatic (TLF_A_M2t2pp)
   proton [periplasm] + N-(2-Hydroxymethyl-3-Chloro-4-Hydroxyphenyl)-Anthranilic Acid [periplasm] -> proton [cytosol] + N-(2-Hydroxymethyl-3-Chloro-4-Hydroxyphenyl)-Anthranilic Acid [cytosol]

1085. N-(2-Formyl-3-Chlorophenyl) Anthranilic Acid  diffusion extracellular to periplasm (TLF_A_M3tex)
   N-(2-Formyl-3-Chlorophenyl) Anthranilic Acid [extracellular space] <-> N-(2-Formyl-3-Chlorophenyl) Anthranilic Acid [periplasm]

1086. Glucuronate transport in via proton symport N-(2-Formyl-3-Chlorophenyl) Anthranilic Acid, periplasmatic (TLF_A_M3t2pp)
   proton [periplasm] + N-(2-Formyl-3-Chlorophenyl) Anthranilic Acid [periplasm] -> proton [cytosol] + N-(2-Formyl-3-Chlorophenyl) Anthranilic Acid [cytosol]

1087. Tolfenamic Acid M4A diffusion extracellular to periplasm (TLF_A_M4Atex)
   Tolfenamic Acid M4A [extracellular space] <-> Tolfenamic Acid M4A [periplasm]

1088. Glucuronate transport in via proton symport Tolfenamic Acid M4A, periplasmatic (TLF_A_M4At2pp)
   proton [periplasm] + Tolfenamic Acid M4A [periplasm] -> proton [cytosol] + Tolfenamic Acid M4A [cytosol]

1089. N-(2-Methyl-3- Chloro-4-Hydroxyphenyl)-Anthranilic Acid  diffusion extracellular to periplasm (TLF_A_M4tex)
   N-(2-Methyl-3- Chloro-4-Hydroxyphenyl)-Anthranilic Acid [extracellular space] <-> N-(2-Methyl-3- Chloro-4-Hydroxyphenyl)-Anthranilic Acid [periplasm]

1090. Glucuronate transport in via proton symport N-(2-Methyl-3- Chloro-4-Hydroxyphenyl)-Anthranilic Acid, periplasmatic (TLF_A_M4t2pp)
   proton [periplasm] + N-(2-Methyl-3- Chloro-4-Hydroxyphenyl)-Anthranilic Acid [periplasm] -> proton [cytosol] + N-(2-Methyl-3- Chloro-4-Hydroxyphenyl)-Anthranilic Acid [cytosol]

1091. Tolfenamic Acid M5A diffusion extracellular to periplasm (TLF_A_M5Atex)
   Tolfenamic Acid M5A [extracellular space] <-> Tolfenamic Acid M5A [periplasm]

1092. Glucuronate transport in via proton symport Tolfenamic Acid M5A, periplasmatic (TLF_A_M5At2pp)
   proton [periplasm] + Tolfenamic Acid M5A [periplasm] -> proton [cytosol] + Tolfenamic Acid M5A [cytosol]

1093. Tolfenamic Acid M5B diffusion extracellular to periplasm (TLF_A_M5Btex)
   Tolfenamic Acid M5B [extracellular space] <-> Tolfenamic Acid M5B [periplasm]

1094. Glucuronate transport in via proton symport Tolfenamic Acid M5B, periplasmatic (TLF_A_M5Bt2pp)
   proton [periplasm] + Tolfenamic Acid M5B [periplasm] -> proton [cytosol] + Tolfenamic Acid M5B [cytosol]

1095. N-(2-Methyl-3-Chloro-5-Hydroxyphenyl)-Anthranilic Acid  diffusion extracellular to periplasm (TLF_A_M5tex)
   N-(2-Methyl-3-Chloro-5-Hydroxyphenyl)-Anthranilic Acid [extracellular space] <-> N-(2-Methyl-3-Chloro-5-Hydroxyphenyl)-Anthranilic Acid [periplasm]

1096. Glucuronate transport in via proton symport N-(2-Methyl-3-Chloro-5-Hydroxyphenyl)-Anthranilic Acid, periplasmatic (TLF_A_M5t2pp)
   proton [periplasm] + N-(2-Methyl-3-Chloro-5-Hydroxyphenyl)-Anthranilic Acid [periplasm] -> proton [cytosol] + N-(2-Methyl-3-Chloro-5-Hydroxyphenyl)-Anthranilic Acid [cytosol]

1097. beta-glucuronidase reaction product export N-(2-Methyl-3-Chloro-5-Hydroxyphenyl)-Anthranilic Acid, periplasmatic (TLF_A_M5tepp)
   N-(2-Methyl-3-Chloro-5-Hydroxyphenyl)-Anthranilic Acid [cytosol] -> N-(2-Methyl-3-Chloro-5-Hydroxyphenyl)-Anthranilic Acid [periplasm]

1098. N-(2-Carboxy-3-Chlorophenyl)-Anthranilic Acid  diffusion extracellular to periplasm (TLF_A_M6tex)
   N-(2-Carboxy-3-Chlorophenyl)-Anthranilic Acid [extracellular space] <-> N-(2-Carboxy-3-Chlorophenyl)-Anthranilic Acid [periplasm]

1099. Glucuronate transport in via proton symport N-(2-Carboxy-3-Chlorophenyl)-Anthranilic Acid, periplasmatic (TLF_A_M6t2pp)
   proton [periplasm] + N-(2-Carboxy-3-Chlorophenyl)-Anthranilic Acid [periplasm] -> proton [cytosol] + N-(2-Carboxy-3-Chlorophenyl)-Anthranilic Acid [cytosol]

1100. N-(2-Methyl-3-Chloro-4-Metoxyphenyl)-Anthranilic Acid  diffusion extracellular to periplasm (TLF_A_M9tex)
   N-(2-Methyl-3-Chloro-4-Metoxyphenyl)-Anthranilic Acid [extracellular space] <-> N-(2-Methyl-3-Chloro-4-Metoxyphenyl)-Anthranilic Acid [periplasm]

1101. Glucuronate transport in via proton symport N-(2-Methyl-3-Chloro-4-Metoxyphenyl)-Anthranilic Acid, periplasmatic (TLF_A_M9t2pp)
   proton [periplasm] + N-(2-Methyl-3-Chloro-4-Metoxyphenyl)-Anthranilic Acid [periplasm] -> proton [cytosol] + N-(2-Methyl-3-Chloro-4-Metoxyphenyl)-Anthranilic Acid [cytosol]

1102. beta-glucuronidase reaction product export Tolfenamic Acid, periplasmatic (TLF_Atepp)
   Tolfenamic Acid [cytosol] -> Tolfenamic Acid [periplasm]

1103. Tolfenamic Acid diffusion extracellular to periplasm (TLF_Atex)
   Tolfenamic Acid [extracellular space] <-> Tolfenamic Acid [periplasm]

1104. Telmisartan Glucuronide diffusion extracellular to periplasm (TLMS_GLCtex)
   Telmisartan Glucuronide [extracellular space] <-> Telmisartan Glucuronide [periplasm]

1105. Glucuronate transport in via proton symport Telmisartan Glucuronide, periplasmatic (TLMS_GLCt2pp)
   proton [periplasm] + Telmisartan Glucuronide [periplasm] -> proton [cytosol] + Telmisartan Glucuronide [cytosol]

1106. beta-glucuronidase reaction product export Telmisartan, periplasmatic (TLMStepp)
   Telmisartan [cytosol] -> Telmisartan [periplasm]

1107. Telmisartan diffusion extracellular to periplasm (TLMStex)
   Telmisartan [extracellular space] <-> Telmisartan [periplasm]

1108. beta-glucuronidase reaction product export thiomethyl-conjugate-acetaminophen, periplasmatic (TMACMPtepp)
   thiomethyl-conjugate-acetaminophen [cytosol] -> thiomethyl-conjugate-acetaminophen [periplasm]

1109. thiomethyl-conjugate-acetaminophen diffusion extracellular to periplasm (TMACMPtex)
   thiomethyl-conjugate-acetaminophen [extracellular space] <-> thiomethyl-conjugate-acetaminophen [periplasm]

1110. Trimethylamine N-oxide diffusion extracellular to periplasm (TMAOtex)
   Trimethylamine N-oxide [extracellular space] <-> Trimethylamine N-oxide [periplasm]

1111. trimethylamine diffusion extracellular to periplasm (TMAtex)
   trimethylamine [extracellular space] <-> trimethylamine [periplasm]

1112. Tolcapone N-Acetyl Amino Glucuronide diffusion extracellular to periplasm (TOLCP_AC_GLCtex)
   Tolcapone N-Acetyl Amino Glucuronide [extracellular space] <-> Tolcapone N-Acetyl Amino Glucuronide [periplasm]

1113. Glucuronate transport in via proton symport Tolcapone N-Acetyl Amino Glucuronide, periplasmatic (TOLCP_AC_GLCt2pp)
   proton [periplasm] + Tolcapone N-Acetyl Amino Glucuronide [periplasm] -> proton [cytosol] + Tolcapone N-Acetyl Amino Glucuronide [cytosol]

1114. beta-glucuronidase reaction product export Tolcapone N-Acetyl Amino Metabolite, periplasmatic (TOLCP_ACtepp)
   Tolcapone N-Acetyl Amino Metabolite [cytosol] -> Tolcapone N-Acetyl Amino Metabolite [periplasm]

1115. Tolcapone N-Acetyl Amino Metabolite diffusion extracellular to periplasm (TOLCP_ACtex)
   Tolcapone N-Acetyl Amino Metabolite [extracellular space] <-> Tolcapone N-Acetyl Amino Metabolite [periplasm]

1116. Tolcapone Amine Glucuronide diffusion extracellular to periplasm (TOLCP_AM_GLCtex)
   Tolcapone Amine Glucuronide [extracellular space] <-> Tolcapone Amine Glucuronide [periplasm]

1117. Glucuronate transport in via proton symport Tolcapone Amine Glucuronide, periplasmatic (TOLCP_AM_GLCt2pp)
   proton [periplasm] + Tolcapone Amine Glucuronide [periplasm] -> proton [cytosol] + Tolcapone Amine Glucuronide [cytosol]

1118. beta-glucuronidase reaction product export Tolcapone Amine Derivative, periplasmatic (TOLCP_AMtepp)
   Tolcapone Amine Derivative [cytosol] -> Tolcapone Amine Derivative [periplasm]

1119. Tolcapone Amine Derivative diffusion extracellular to periplasm (TOLCP_AMtex)
   Tolcapone Amine Derivative [extracellular space] <-> Tolcapone Amine Derivative [periplasm]

1120. Tolcapone 3-Beta-D-Glucuronide diffusion extracellular to periplasm (TOLCP_GLCtex)
   Tolcapone 3-Beta-D-Glucuronide [extracellular space] <-> Tolcapone 3-Beta-D-Glucuronide [periplasm]

1121. Glucuronate transport in via proton symport Tolcapone 3-Beta-D-Glucuronide, periplasmatic (TOLCP_GLCt2pp)
   proton [periplasm] + Tolcapone 3-Beta-D-Glucuronide [periplasm] -> proton [cytosol] + Tolcapone 3-Beta-D-Glucuronide [cytosol]

1122. beta-glucuronidase reaction product export Tolcapone?Ñ?è, periplasmatic (TOLCPtepp)
   Tolcapone [cytosol] -> Tolcapone [periplasm]

1123. Tolcapone?Ñ?è diffusion extracellular to periplasm (TOLCPtex)
   Tolcapone [extracellular space] <-> Tolcapone [periplasm]

1124. beta-glucuronidase reaction product export Tempol Hydroxylamine, periplasmatic (TPNOHtepp)
   Tempol Hydroxylamine [cytosol] -> Tempol Hydroxylamine [periplasm]

1125. Tempol Hydroxylamine diffusion extracellular to periplasm (TPNOHtex)
   Tempol Hydroxylamine [extracellular space] <-> Tempol Hydroxylamine [periplasm]

1126. Tempol 1-O-Glucuronide And 4-O-Glucoside diffusion extracellular to periplasm (TPNO_1GLC_4Gtex)
   Tempol 1-O-Glucuronide And 4-O-Glucoside [extracellular space] <-> Tempol 1-O-Glucuronide And 4-O-Glucoside [periplasm]

1127. Glucuronate transport in via proton symport Tempol 1-O-Glucuronide And 4-O-Glucoside, periplasmatic (TPNO_1GLC_4Gt2pp)
   proton [periplasm] + Tempol 1-O-Glucuronide And 4-O-Glucoside [periplasm] -> proton [cytosol] + Tempol 1-O-Glucuronide And 4-O-Glucoside [cytosol]

1128. Tempol 4-O-Glucuronide diffusion extracellular to periplasm (TPNO_4GLCtex)
   Tempol 4-O-Glucuronide [extracellular space] <-> Tempol 4-O-Glucuronide [periplasm]

1129. Glucuronate transport in via proton symport Tempol 4-O-Glucuronide, periplasmatic (TPNO_4GLCt2pp)
   proton [periplasm] + Tempol 4-O-Glucuronide [periplasm] -> proton [cytosol] + Tempol 4-O-Glucuronide [cytosol]

1130. beta-glucuronidase reaction product export Tempol 4-O-Glucoside, periplasmatic (TPNO_4Gtepp)
   Tempol 4-O-Glucoside [cytosol] -> Tempol 4-O-Glucoside [periplasm]

1131. Tempol 4-O-Glucoside diffusion extracellular to periplasm (TPNO_4Gtex)
   Tempol 4-O-Glucoside [extracellular space] <-> Tempol 4-O-Glucoside [periplasm]

1132. Trehalose diffusion extracellular to periplasm (TREtex)
   Trehalose [extracellular space] <-> Trehalose [periplasm]

1133. trehalose transport via PEP:Pyr PTS, periplasmatic (TREptspp), EC 2.7.1.69
   Phosphoenolpyruvate [cytosol] + Trehalose [periplasm] -> Pyruvate [cytosol] + alpha,alpha-Trehalose 6-phosphate [cytosol]

1134. L-tryptophan diffusion extracellular to periplasm (TRP_Ltex)
   L-tryptophan [extracellular space] <-> L-tryptophan [periplasm]

1135. L-tryptophan reversible transport via proton symport, periplasmatic (TRPt2rpp)
   proton [periplasm] + L-tryptophan [periplasm] <-> proton [cytosol] + L-tryptophan [cytosol]

1136. thiomethyl-sulphoxide-acetaminophen-glucuronide diffusion extracellular to periplasm (TSACMGLUCtex)
   thiomethyl-sulphoxide-acetaminophen-glucuronide [extracellular space] <-> thiomethyl-sulphoxide-acetaminophen-glucuronide [periplasm]

1137. Glucuronate transport in via proton symport thiomethyl-sulphoxide-acetaminophen-glucuronide, periplasmatic (TSACMGLUCt2pp)
   proton [periplasm] + thiomethyl-sulphoxide-acetaminophen-glucuronide [periplasm] -> proton [cytosol] + thiomethyl-sulphoxide-acetaminophen-glucuronide [cytosol]

1138. thiosulfate(2-) diffusion extracellular to periplasm (TSULtex)
   thiosulfate(2-) [extracellular space] <-> thiosulfate(2-) [periplasm]

1139. thiosulfate transport via ABC system, periplasmatic (TSULabcpp), EC 3.6.3.25
   ATP [cytosol] + Water [cytosol] + thiosulfate(2-) [periplasm] -> ADP [cytosol] + proton [cytosol] + hydrogenphosphate [cytosol] + thiosulfate(2-) [cytosol]

1140. tetradecanoate (n-C14:0) diffusion extracellular to periplasm (TTDCAtex)
   tetradecanoate (n-C14:0) [extracellular space] <-> tetradecanoate (n-C14:0) [periplasm]

1141. Tetradecanoate transport via proton symport, periplasmatic (TTDCAt2pp)
   proton [periplasm] + tetradecanoate (n-C14:0) [periplasm] -> proton [cytosol] + tetradecanoate (n-C14:0) [cytosol]

1142. L-tyrosine diffusion extracellular to periplasm (TYR_Ltex)
   L-tyrosine [extracellular space] <-> L-tyrosine [periplasm]

1143. L-tyrosine reversible transport via proton symport, periplasmatic (TYRt2rpp)
   proton [periplasm] + L-tyrosine [periplasm] <-> proton [cytosol] + L-tyrosine [cytosol]

1144. uracil diffusion extracellular to periplasm (URAtex)
   uracil [extracellular space] <-> uracil [periplasm]

1145. uracil transport in via proton symport, periplasmatic (URAt2pp)
   proton [periplasm] + uracil [periplasm] -> proton [cytosol] + uracil [cytosol]

1146. Uridine diffusion extracellular to periplasm (URItex)
   Uridine [extracellular space] <-> Uridine [periplasm]

1147. Uridine Transport in via Proton Symport Reversible, periplasmatic (URIt2rpp)
   proton [periplasm] + Uridine [periplasm] <-> proton [cytosol] + Uridine [cytosol]

1148. Uridine Transport in via Sodium Symport, periplasmatic (URIt4pp)
   Sodium [periplasm] + Uridine [periplasm] -> Sodium [cytosol] + Uridine [cytosol]

1149. L-valine diffusion extracellular to periplasm (VAL_Ltex)
   L-valine [extracellular space] <-> L-valine [periplasm]

1150. L-valine transport via ABC system, periplasmatic (VALabcpp)
   ATP [cytosol] + Water [cytosol] + L-valine [periplasm] -> ADP [cytosol] + proton [cytosol] + hydrogenphosphate [cytosol] + L-valine [cytosol]

1151. L-valine reversible transport via proton symport, periplasmatic (VALt2rpp)
   proton [periplasm] + L-valine [periplasm] <-> proton [cytosol] + L-valine [cytosol]

1152. L-Valine Transport in via Sodium Symport, periplasmatic (VALt4pp)
   Sodium [periplasm] + L-valine [periplasm] -> Sodium [cytosol] + L-valine [cytosol]

1153. Xanthine diffusion extracellular to periplasm (XANtex)
   Xanthine [extracellular space] <-> Xanthine [periplasm]

1154. xanthine transport in via proton symport, periplasmatic (XANt2pp)
   proton [periplasm] + Xanthine [periplasm] -> proton [cytosol] + Xanthine [cytosol]

1155. xanthosine diffusion extracellular to periplasm (XTSNtex)
   xanthosine [extracellular space] <-> xanthosine [periplasm]

1156. Xanthosine transport via proton symport (periplasm), periplasmatic (XTSNt2rpp)
   proton [periplasm] + xanthosine [periplasm] <-> proton [cytosol] + xanthosine [cytosol]

1157. aldehydo-D-xylose diffusion extracellular to periplasm (XYL_Dtex)
   aldehydo-D-xylose [extracellular space] <-> aldehydo-D-xylose [periplasm]

1158. D-xylose transport via ABC system, periplasmatic (XYLabcpp)
   ATP [cytosol] + Water [cytosol] + aldehydo-D-xylose [periplasm] -> ADP [cytosol] + proton [cytosol] + hydrogenphosphate [cytosol] + aldehydo-D-xylose [cytosol]

1159. D-Xylose Reversible Transport, periplasmatic (XYLtpp)
   aldehydo-D-xylose [periplasm] <-> aldehydo-D-xylose [cytosol]

1160. Zinc diffusion extracellular to periplasm (ZN2tex)
   Zinc [extracellular space] <-> Zinc [periplasm]

1161. zinc transport via ABC system, periplasmatic (ZNabcpp), EC 3.6.3.5
   ATP [cytosol] + Water [cytosol] + Zinc [periplasm] -> ADP [cytosol] + proton [cytosol] + hydrogenphosphate [cytosol] + Zinc [cytosol]